Model Exported from COBRA Toolbox (emilpaulitz/PCM): MetaCyc:L-homoserine biosynthesis
Organism: an organism or community that the file does not name
6 reactions and 4 genes.

1. ATP:L-aspartate 4-phosphotransferase, EC 2.7.2.4
   Adenosine 5-triphosphate + Aspartate + 69.2885 prot_G00096 => Adenosine 5-diphosphate + Aspartyl-4-phosphate  (chloroplast)
   Genes: ATKyr_1_1G37900

2. L-Aspartate-4-semialdehyde:NADP+ oxidoreductase (phosphorylating) (reversible), EC 1.2.1.11
   NADPH + H+, proton + Aspartyl-4-phosphate + 0.446876 prot_standard => NADP+ + Orthophosphate + Aspartate 4-semialdehyde  (chloroplast)

3. L-Aspartate-4-semialdehyde:NADP+ oxidoreductase (phosphorylating), EC 1.2.1.11
   NADP+ + Orthophosphate + Aspartate 4-semialdehyde + 0.446876 prot_standard => NADPH + H+, proton + Aspartyl-4-phosphate  (chloroplast)

4. ATP:L-aspartate 4-phosphotransferase, EC 2.7.2.4
   Adenosine 5-triphosphate + Aspartate + 42.631 prot_G00838 => Adenosine 5-diphosphate + Aspartyl-4-phosphate  (chloroplast)
   Genes: ATKyr_1_3G11080

5. ATP:L-aspartate 4-phosphotransferase, EC 2.7.2.4
   Adenosine 5-triphosphate + Aspartate + 69.8682 prot_G01166 => Adenosine 5-diphosphate + Aspartyl-4-phosphate  (chloroplast)
   Genes: ATKyr_1_4G27060

6. ATP:L-aspartate 4-phosphotransferase, EC 2.7.2.4
   Adenosine 5-triphosphate + Aspartate + 43.375 prot_G01433 => Adenosine 5-diphosphate + Aspartyl-4-phosphate  (chloroplast)
   Genes: ATKyr_1_5G21090

Genes: ATKyr_1_1G37900, ATKyr_1_3G11080, ATKyr_1_4G27060, ATKyr_1_5G21090